One subsystem of Lactobacillus senioris DSM 24302 = JCM 17472 (Tjmoutinho/Lactobacillus), a genome-scale metabolic model of Lentilactobacillus senioris DSM 24302 = JCM 17472: 10 reactions and 14 genes.
The model file names no subsystems; reactions are grouped by the subsystem or pathway that their identifiers have in BiGG, VMH, KEGG or MetaCyc, so a group may be only a fragment of its pathway.

1. Creatinine iminohydrolase, EC 3.5.4.1, 3.5.4.21
   H2O + H+ + Creatinine <=> NH3 + N-Methylhydantoin  (cytosol)
   Genes: 1423802_._3_._peg_._1604 or 1423802_._3_._peg_._79 or 1423802_._3_._peg_._80

2. 1-Pyrroline-4-hydroxy-2-carboxylate aminohydrolase (decyclizing), EC 3.5.4.22
   NH3 + 2,5-Dioxopentanoate => H2O + H+ + 1-Pyrroline-4-hydroxy-2-carboxylate  (cytosol)
   Genes: 1423802_._3_._peg_._82

3. L-glutamate 5-semialdehyde dehydratase (spontaneous)
   L-Glutamate5-semialdehyde => H2O + H+ + 1-Pyrroline-5-carboxylate  (cytosol)

4. L-Proline:NADP+ 5-oxidoreductase, EC 1.5.1.2
   NADP + L-Proline <=> NADPH + 2 H+ + 1-Pyrroline-5-carboxylate  (cytosol)
   Genes: 1423802_._3_._peg_._2265

5. L-Proline:NAD+ 5-oxidoreductase, EC 1.5.1.2
   NAD + L-Proline <=> NADH + 2 H+ + 1-Pyrroline-5-carboxylate  (cytosol)
   Genes: 1423802_._3_._peg_._2265

6. L-Arginine iminohydrolase, EC 3.5.3.6
   H2O + L-Arginine => NH3 + Citrulline  (cytosol)
   Genes: (1423802_._3_._peg_._1358 or 1423802_._3_._peg_._1767 or 1423802_._3_._peg_._1768) or (1423802_._3_._peg_._1358 or 1423802_._3_._peg_._1767 or 1423802_._3_._peg_._1768)

7. 4-Guanidinobutanoate amidinohydrolase, EC 3.5.3.7
   H2O + 4-Guanidinobutanoate <=> Urea + GABA  (cytosol)
   Genes: 1423802_._3_._peg_._1101 or 1423802_._3_._peg_._1102

8. N2-succinyl-L-arginine iminohydrolase (decarboxylating), EC 2.6.1.69, 3.5.3.23
   2 H2O + 2 H+ + N2-Succinyl-L-arginine => CO2 + 2 NH3 + N2-Succinyl-L-ornithine  (cytosol)
   Genes: 1423802_._3_._peg_._1358 or 1423802_._3_._peg_._1767 or 1423802_._3_._peg_._1768

9. Agmatine iminohydrolase, EC 3.5.3.12
   H2O + Agmatine => NH3 + N-Carbamoylputrescine  (cytosol)
   Genes: 1423802_._3_._peg_._1628 or 1423802_._3_._peg_._1630

10. Carbamoyl-phosphate:L-ornithine carbamoyltransferase, EC 2.1.3.3
   Ornithine + Carbamoylphosphate => Phosphate + H+ + Citrulline  (cytosol)
   Genes: 1423802_._3_._peg_._1769 or 1423802_._3_._peg_._1770

Genes: 1423802_._3_._peg_._1604, 1423802_._3_._peg_._79, 1423802_._3_._peg_._80, 1423802_._3_._peg_._82, 1423802_._3_._peg_._1358, 1423802_._3_._peg_._1767, 1423802_._3_._peg_._1768, 1423802_._3_._peg_._1101, 1423802_._3_._peg_._1102, 1423802_._3_._peg_._2265, 1423802_._3_._peg_._1628, 1423802_._3_._peg_._1630, 1423802_._3_._peg_._1769, 1423802_._3_._peg_._1770

Subsystem: Arginine and proline metabolism